One subsystem of Rectum.out.p_ctg.gfa.seq.fa.len.circular.fa.090 (ParkinsonLab/ChickenGIT_modeling), a genome-scale metabolic model of an organism or community that the file does not name: 10 reactions and 1 gene.

1. Butanoate:CoA ligase (AMP-forming), EC 6.2.1.3
   ATP + CoA + Butyrate => PPi + H+ + AMP + Butyryl-CoA  (cytosol)

2. (3R)-3-Hydroxyacyl-CoA:NADP+ oxidoreductase, EC 1.1.1.36
   NADP + (R)-3-Hydroxyacyl-CoA <=> H+ + NADPH + 3-Oxoacyl-CoA  (cytosol)
   Genes: Rectum_out_p_ctg_gfa_seq_fa_len_circular_602682_603404

3. 3_Hydroxybutyryl_CoA_reductase, EC 1.1.1.36
   NAD + M_3_Hydroxybutyryl_CoA <=> 2 H+ + NADH + Acetoacetyl-CoA  (cytosol)
   Genes: Rectum_out_p_ctg_gfa_seq_fa_len_circular_602682_603404

4. (R)-3-Hydroxybutanoyl-CoA:NADP+ oxidoreductase, EC 1.1.1.36
   H+ + NADPH + Acetoacetyl-CoA => NADP + (R)-3-Hydroxybutanoyl-CoA  (cytosol)
   Genes: Rectum_out_p_ctg_gfa_seq_fa_len_circular_602682_603404

5. (S)-3-Hydroxybutanoyl-CoA:NADP+ oxidoreductase, EC 1.1.1.36
   2 H+ + NADPH + Acetoacetyl-CoA => NADP + 3-Hydroxybutanoyl-CoA  (cytosol)
   Genes: Rectum_out_p_ctg_gfa_seq_fa_len_circular_602682_603404

6. (3R)-3-Hydroxyacyl-CoA:NADP+ oxidoreductase, EC 1.1.1.36
   H+ + NADPH + 3-Oxodecanoyl-CoA <=> NADP + (R)-Hydroxydecanoyl-CoA  (cytosol)
   Genes: Rectum_out_p_ctg_gfa_seq_fa_len_circular_602682_603404

7. (R)-Hydroxyacyl-CoA:NADP oxidoreductase, EC 1.1.1.36
   H+ + NADPH + 3-Oxododecanoyl-CoA <=> NADP + (R)-3-Hydroxydodecanoyl-CoA  (cytosol)
   Genes: Rectum_out_p_ctg_gfa_seq_fa_len_circular_602682_603404

8. (3R)-3-Hydroxyacyl-CoA:NADP+ oxidoreductase, EC 1.1.1.36
   H+ + NADPH + 3-Oxotetradecanoyl-CoA <=> NADP + (R)-3-hydroxytetradecanoyl-coa  (cytosol)
   Genes: Rectum_out_p_ctg_gfa_seq_fa_len_circular_602682_603404

9. (3R)-3-Hydroxyacyl-CoA:NADP+ oxidoreductase, EC 1.1.1.36
   H+ + NADPH + 3-Oxohexanoyl-CoA <=> NADP + (R)-Hydroxyhexanoyl-CoA  (cytosol)
   Genes: Rectum_out_p_ctg_gfa_seq_fa_len_circular_602682_603404

10. (3R)-3-Hydroxyacyl-CoA:NADP+ oxidoreductase, EC 1.1.1.36
   H+ + NADPH + 3-Oxooctanoyl-CoA <=> NADP + (R)-Hydroxyoctanoyl-CoA  (cytosol)
   Genes: Rectum_out_p_ctg_gfa_seq_fa_len_circular_602682_603404

Subsystem: 4-oxopentanoate degradation